# Cardiolipin Biosynthesis CL(a-13:0/i-20:0/i-22:0/i-13:0)[rac] (SMP0526979)

Organism: Mus musculus
Category: Metabolite Pathway / Metabolic

## Summary
Cardiolipin (CL) is an important component of the inner mitochondrial membrane where it constitutes about 20% of the total lipid composition. It is essential for the optimal function of numerous enzymes that are involved in mitochondrial energy metabolism (Wikipedia). Cardiolipin biosynthesis occurs mainly in the mitochondria, but there also exists an alternative synthesis route for CDP-diacylglycerol that takes place in the endoplasmic reticulum. This second route may supplement this pathway. All membrane-localized enzymes are coloured dark green in the image. First, dihydroxyacetone phosphate (or glycerone phosphate) from glycolysis is used by the cytosolic enzyme glycerol-3-phosphate dehydrogenase [NAD(+)] to synthesize sn-glycerol 3-phosphate. Second, the mitochondrial outer membrane enzyme glycerol-3-phosphate acyltransferase esterifies an acyl-group to the sn-1 position of sn-glycerol 3-phosphate to form 1-acyl-sn-glycerol 3-phosphate (lysophosphatidic acid or LPA). Third, the enzyme 1-acyl-sn-glycerol-3-phosphate acyltransferase converts LPA into phosphatidic acid (PA or 1,2-diacyl-sn-glycerol 3-phosphate) by esterifying an acyl-group to the sn-2 position of the glycerol backbone. PA is then transferred to the inner mitochondrial membrane to continue cardiolipin synthesis. Fourth, magnesium-dependent phosphatidate cytidylyltransferase catalyzes the conversion of PA into CDP-diacylglycerol. Fifth, CDP-diacylglycerol--glycerol-3-phosphate 3-phosphatidyltransferase synthesizes phosphatidylglycerophosphate (PGP). Sixth, phosphatidylglycerophosphatase and protein-tyrosine phosphatase dephosphorylates PGP to form phosphatidylglycerol (PG). Last, cardiolipin synthase catalyzes the synthesis of cardiolipin by transferring a phosphatidyl group from a second CDP-diacylglycerol to PG. It requires a divalent metal cation cofactor.

## Reactions among these elements
1. Dihydroxyacetone phosphate + NADH => Glycerol 3-phosphate + NAD; catalysed by Glycerol-3-phosphate dehydrogenase [NAD(+)], cytoplasmic (Gpd1)
2. Anteisotridecanoyl-CoA + Glycerol 3-phosphate => Coenzyme A + LysoPA(a-13:0/0:0); catalysed by Glycerol-3-phosphate acyltransferase
3. LysoPA(a-13:0/0:0) + Isoeicosanoyl-CoA => PA(a-13:0/i-20:0) + Coenzyme A; catalysed by 1-Acyl-sn-glycerol-3-phosphate acyltransferase epsilon
4. Cytidine triphosphate + PA(a-13:0/i-20:0) => Pyrophosphate + CDP-DG(a-13:0/i-20:0); catalysed by Phosphatidate cytidylyltransferase 2
5. CDP-DG(a-13:0/i-20:0) + Glycerol 3-phosphate => PGP(a-13:0/i-20:0) + Cytidine monophosphate; catalysed by CDP-diacylglycerol--glycerol-3-phosphate 3-phosphatidyltransferase, mitochondrial

## Proteins
Glycerol-3-phosphate dehydrogenase [NAD(+)], cytoplasmic (Gpd1, P13707); Glycerol-3-phosphate dehydrogenase [NAD(+)], cytoplasmic (Gpd1, Q5DTS5); 1-Acyl-sn-glycerol-3-phosphate acyltransferase epsilon (Agpat5, Q9D1E8); 1-acyl-sn-glycerol-3-phosphate acyltransferase epsilon (Agpat5, Q8CGN6); Phosphatidate cytidylyltransferase 2 (Cds2, Q99L43); Phosphatidate cytidylyltransferase 2 (Cds2, Q6NSU1); CDP-diacylglycerol--glycerol-3-phosphate 3-phosphatidyltransferase, mitochondrial (Pgs1, Q8BHF7); CDP-diacylglycerol--glycerol-3-phosphate 3-phosphatidyltransferase, mitochondrial (Pgs1, Q8R4R7); Phosphatidylglycerophosphatase and protein-tyrosine phosphatase 1 (Ptpmt1, Q66GT5); Phosphatidylglycerophosphatase and protein-tyrosine phosphatase 1 (Ptpmt1, Q9D622); Glycerol-3-phosphate acyltransferase; Cardiolipin synthase

## Genes in the diagram
Gpam, Crls1

## Metabolites
Anteisotridecanoyl-CoA; CDP-DG(a-13:0/i-20:0); CDP-DG(i-22:0/i-13:0); Coenzyme A; Cytidine monophosphate; Cytidine triphosphate; Dihydroxyacetone phosphate; Glycerol 3-phosphate; Hydrogen Ion; Isoeicosanoyl-CoA; LysoPA(a-13:0/0:0); NAD; NADH; PA(a-13:0/i-20:0); PG(16:0/16:0); PGP(a-13:0/i-20:0); Phosphate; Pyrophosphate; Water

## References
PMID 3027100, PMID 3755721, PMID 3015943, PMID 1721057, PMID 16682971, PMID 16141072